# De Novo Triacylglycerol Biosynthesis TG(20:0/13:0/13:0) (SMP0026280, PW027155)

Organism: Homo sapiens
Category: Metabolic

## Steps
1. NADH + Dihydroxyacetone phosphate + Hydrogen Ion => NAD + Glycerol 3-phosphate; enzyme: Glycerol-3-phosphate dehydrogenase [NAD(+)], cytoplasmic (GPD1)
2. Eicosanoyl-CoA + Glycerol 3-phosphate => Coenzyme A + LPA(20:0/0:0); enzyme: Glycerol-3-phosphate acyltransferase 1, mitochondrial (GPAM)
3. LPA(20:0/0:0) + Tridecanoyl-CoA => Coenzyme A + PA(20:0/13:0); enzyme: 1-acyl-sn-glycerol-3-phosphate acyltransferase alpha (AGPAT1)
4. Water + PA(20:0/13:0) => Phosphate + DG(20:0/13:0/0:0); enzyme: Phosphatidate phosphatase LPIN1 (LPIN1)
5. Tridecanoyl-CoA + DG(20:0/13:0/0:0) => Coenzyme A + TG(20:0/13:0/13:0); enzyme: Diacylglycerol O-acyltransferase 1 (DGAT1)

## Linked pathways
Glycolysis via Dihydroxyacetone phosphate

## Proteins
Glycerol-3-phosphate acyltransferase 1, mitochondrial (GPAM, Q9HCL2); Glycerol-3-phosphate dehydrogenase [NAD(+)], cytoplasmic (GPD1, P21695); 1-acyl-sn-glycerol-3-phosphate acyltransferase alpha (AGPAT1, Q99943); Diacylglycerol O-acyltransferase 1 (DGAT1, O75907); Phosphatidate phosphatase LPIN1 (LPIN1, Q14693)

## Metabolites
Coenzyme A; DG(20:0/13:0/0:0); Dihydroxyacetone phosphate; Eicosanoyl-CoA; Glycerol 3-phosphate; Hydrogen Ion; LPA(20:0/0:0); NAD; NADH; PA(20:0/13:0); Phosphate; TG(20:0/13:0/13:0); Tridecanoyl-CoA; Water

## Summary
A triglyceride (TG, triacylglycerol, TAG, or triacylglyceride) is an ester derived from glycerol and three fatty acids. Triglycerides are the main constituents of body fat in humans and other animals, as well as vegetable fat. They are also present in the blood to enable the bidirectional transference of adipose fat and blood glucose from the liver, and are a major component of human skin oils. (Wikipedia) De novo biosynthesis of triglycerides is also known as the phosphatidic acid pathway, and it is mainly associated with the liver and adipose tissue. All membrane-localized enzymes are coloured dark green in the image. First, dihydroxyacetone phosphate (or glycerone phosphate) from glycolysis is used by the cytosolic enzyme glycerol-3-phosphate dehydrogenase [NAD(+)] to synthesize sn-glycerol 3-phosphate. Second, the mitochondrial outer membrane enzyme glycerol-3-phosphate acyltransferase esterifies an acyl-group to the sn-1 position of sn-glycerol 3-phosphate to form 1-acyl-sn-glycerol 3-phosphate (lysophosphatidic acid or LPA). The next three steps are localized to the endoplasmic reticulum membrane. The enzyme 1-acyl-sn-glycerol-3-phosphate acyltransferase converts LPA into phosphatidic acid (1,2-diacyl-sn-glycerol 3-phosphate) by esterifying an acyl-group to the sn-2 position of the glycerol backbone. Next, magnesium-dependent phosphatidate phosphatase catalyzes the conversion of phosphatidic acid into diacylglycerol. Last, the enzyme diacylglycerol O-acyltransferase synthesizes triacylglycerol from diacylglycerol and a fatty acyl-CoA.

## References
PMID 18238778, PMID 21873652, PMID 16214399, PMID 8944226, PMID 24549054, PMID 7772607, PMID 14702039, PMID 17974005